One subsystem of reduced_model_S35 (LewisLabUCSD/iCHO3K), a genome-scale metabolic model of an organism or community that the file does not name: 228 reactions.

Boundary reactions, extracellular space, both ways: cholesteryl docosahexanoate, cholesterol-ester (22:6, delta 4,7,10,13,16,19); 11-deoxycortisol; 11-deoxycorticosterone; 17alpha-hydroxypregnenolone; 1-alpha,25-dihydroxyvitamin d3; 3,4-dihydroxyphenylethanol; 7-ketolithocholate; 5alpha-pregnane-3,20-dione; 2-methoxyestrone; 2-methoxyestradiol-17beta; 17alpha-hydroxypregnenolone sulfate; 11-Dehydro-thromboxane B2; 5alpha-androstane-3alpha,17beta-diol; allopregnanolone; 7,8-dihydrobiopterin; 5,15-dihete; dopamine-3-o-glucuronide; dopamine-4-o-glucuronide; 16alpha-hydroxydehydroepiandrosterone; 5-s-cysteinylglycine dopa; glutarate; ldl (low-density lipoprotein); ldl-remnant (low-density lipoprotein); homovanillate; n-acetylneuraminate; n-acetylneuraminosyl-d-galactosyl-n-acetyl-d-galactosaminyl-(n-acetylneuraminosyl)-d-galactosyl-d-glucosylceramide dianion; gd2; gm1b; keto-phenylpyruvate; pregnenolone; 5beta-cholestane-3alpha,7alpha,26-triol; 10-formyltetrahydrofolate; 10-formyltetrahydrofolate-[glu](7); 1 methylnicotinamide c7h9n2o; 2 hydroxybutyrate c4h7o3; 2-hydroxyphenylacetate; 3,4-dihydroxyphenylethyleneglycol; 3,4-dihydroxy-l-phenylalanine; L-Dopa; 3',5'-cyclic gmp; 3-methylimidazoleacetic acid; 4-aminobutanoate; 4-aminobutanal; 4hdebrisoquine c; trans 4 hydroxy l proline c5h9no3; 4-methylpentanal; 4mtolbutamide c; 5-formyltetrahydrofolate; 5-methyltetrahydrofolate; heptaglutamyl folate (dhf); heptaglutamyl folate (thf); Acetone; n-acetyl-d-glucosamine; 1-alkyl 2-lysoglycerol 3-phosphocholine; beta-alanine; d-alanyl-d-alanine; aldstrn c; anthranilate; antipyrene c; aquacob(iii)alamin; l-arabinose; l-argininium(1+); d-aspartate(1-); (r)-3-hydroxybutanoate; bilirubin beta-diglucuronide; butyrate (n-c4:0); beta-tocopherol; (5z,9e,14z)-(8xi,11r,12s)-11,12-epoxy-8-hydroxyicosa-5,9,14-trienoate; camp c10h11n5o6p; alloxan; alpha-Cehc; gama-carboxyethyl-hydroxychroman; spermine dialdehyde; spermidine dialdehyde; hypochlorous acid; alpha-cehc-glucuronide; gama-cehc-glucuronide; chloride; cmp c9h12n3o8p; carbon monoxide; coumarin; 2h-1-benzopyran-2-one; coproporphyrinogen i; creatine cytosol; cervonic acid, c22:6 n-3; cytosine; chondroitin sulfate e (galnac4,6dis-glca) proteoglycan; hydrogen cyanide; debrisoquine c; dgmp c10h12n5o7p; deoxyguanosine; dgtp c10h12n5o13p3; dihydroxyacetone; dihydroxyacetone phosphate; 7,8-dihydrofolate; digalactosylceramidesulfate; dmantipyrine c; 2,6 dimethylheptanoyl carnitine; deoxyuridine; ebastine c; hydroxylated ebastine; 17beta-estradiol 3-glucosiduronic acid; ethanol; fmn c17h19n4o9p; (gal)4 (glc)1 (glcnac)3 (lfuc)3 (cer)1 (13 - 14); gal-glcnac-gal globoside; (gal)4 (glc)1 (glcnac)2 (lfuc)1 (cer)1 (14); galactitol; d-glucosamine; d-glucuronate; gamma-glutamyl-beta-cyanoalanine; glycine betaine; (s)-glycerate; glycylglycine c4h8n2o3; glycylleucine; glycylproline; glycylsarcosine; oxidized glutathione; gtp c10h12n5o14p3; guanine; apoa1; chitobiose; 3-keto-beta-d-galactose; lactose-6p; galactosylglycerol; 3-ketolactose; uroporphyrinogen i(8-); gamma-glutamyl-3-aminopropiononitrile; gm4-pool; gm2-pool; gm1-pool; ursodeoxycholate; tauroursodeoxycholate; prostaglandin a2; prostaglandin e3; umbelliferone; 7-hydroxy-2h-1-benzopyran-2-one; l-histidine; hypoxanthine; iodide; l-iduronate; idp c10h11n4o11p2; l-isoleucine; imp c10h11n4o8p; indole 3 acetate c10h8no2; keratan sulfate i; (r)-lactate; l-cystine; leukotriene b4(1-); leukotriene c4 er; leucylleucine; limnen c; Linoleic Acid.

Boundary reactions, extracellular space, both ways: l-lysinium(1+); maltopentaose; d-mannose; l-methionine; n-acetyl-beta-d-glucosaminyl-1,2-alpha-d-mannosyl-1,3-(n-acetyl-beta-d-glucosaminyl-1,2-alpha-d-mannosyl-1,6)-(n-acetyl-beta-d-glucosaminyl-1,4)-beta-d-mannosyl-1,4-n-acetyl-beta-d-glucosaminyl-r; nicotinamide; naphthalene; o2; 9-o-acetylated gd3; 9-o-acetylated gt3; hydroxide ion ho; naphthalene epoxide; oxalate; 1-alkyl 2-acteylglycerol 3-phosphocholine; peptidyl-l-lysine; perillyl alcohol; phenylacetylglycine; phytanic acid; l-prolinylglycine; prostaglandin-b1; 5-phospho-alpha-d-ribose 1-diphosphate; ubiquinol-10; all-trans-retinol; retinoate; d-ribose; riboflavin c17h20n4o6; de-fuc form of pa6; d-serine; (s)-3-sulfonatolactate(2-); spermidine; spermine c10h30n4; triglyceride; thiocyanate; thiamin monophosphate; thiamin triphosphate c12h16n4o10p3s; l-threonine; thymine c5h6n2o2; l-thyroxine; tolbutamide c; triiodothyronine; l-tryptophan; uracil; urate c5h4n4o3; urea ch4n2o; Uridine 5'-triphosphate; l-valine; calciol; (+)-vitamin d3; omega hydroxy dodecanoate (n-c12:0); omega hydroxy tetradecanoate (n-c14:0); cholesterol ester; choline c5h14no; cholate c; 1-timnodnoyl-cholesterol, cholesterol-ester (20:5, delta 5,8,11,14,17); 1-gamma-linolenoyl-cholesterol, cholesterol-ester (18:3, delta 6, 9, 12); 17alpha-hydroxyprogesterone; 5alpha-androstane-3,17-dione; androst-4-ene-3,17-dione; n(1)-acetylspermidine; 2-hydroxyestradiol-17beta; 5-s-glutathionyl-dopamine; 21-hydroxyallopregnanolone; (+-)-5-hydroxy-6e,8z,11z,14z,17z-eicosapentaenoic acid; 18r-hydroxy-5z,8z,11z,14z,16e-eicosapentaenoic acid; n-acetyl-d-galactosamine; hdl (high-density lipoprotein); hdl-remnant (high-density lipoprotein); pregnenolone sulfate; 7z,10z-hexadecadienoic acid; 3-hydroxy butyryl carnitine; 3-hydroxydodecanoylcarnitine; 3-hydroxydecanoylcarnitine; 3-hydroxyhexadecanoylcarnitine; 3-hydroxy-tetradecanoyl carnitine; tiglyl carnitine; (e)-2-methylbut-2-enoyl carnitin; isovaleryl carnitine; (z,z,z)-7,10,13-hexadecatrienoic acid; trans-delta-2-heptadecanoic acid; trans,cis,cis-2,11,14-eicosatrienoic acid.

Subsystem: EXTRACELLULAR EXCHANGE